Nitrogen metabolism - Saccharolobus islandicus M.16.27
KEGG pathway sim00910
Organism: Saccharolobus islandicus M.16.27 (Prokaryotes > Archaea > Thermoproteota > Saccharolobus)
Genes are placed on KEGG's reference pathway by orthology. The organism may not use every step.
Class: Metabolism > Energy metabolism

[Reactions]
- Nitrate <=> Nitrite. Nitrite + Acceptor + H2O <=> Nitrate + Reduced acceptor (R00798, EC 1.7.99.-). Catalysed by nitrate reductase / nitrite oxidoreductase, alpha subunit: M1627_0832; nitrate reductase / nitrite oxidoreductase, beta subunit: M1627_0833.
- Nitrate => Nitrite. Nitrate + Hydroquinone <=> Nitrite + Quinone + H2O (R09497, EC 1.7.5.1). Catalysed by nitrate reductase / nitrite oxidoreductase, alpha subunit: M1627_0832; nitrate reductase / nitrite oxidoreductase, beta subunit: M1627_0833.
- Ammonia => L-Glutamine. ATP + L-Glutamate + Ammonia <=> ADP + Orthophosphate + L-Glutamine (R00253, EC 6.3.1.2). Catalysed by glutamine synthetase: M1627_0232, M1627_1855, M1627_2802.
- L-Glutamate <=> Ammonia. L-Glutamate + NAD+ + H2O <=> 2-Oxoglutarate + Ammonia + NADH + H+ (R00243, EC 1.4.1.3). Catalysed by glutamate dehydrogenase (NAD(P)+): M1627_0705, M1627_1005.
- L-Glutamate <=> Ammonia. L-Glutamate + NADP+ + H2O <=> 2-Oxoglutarate + Ammonia + NADPH + H+ (R00248, EC 1.4.1.3). Catalysed by glutamate dehydrogenase (NAD(P)+): M1627_0705, M1627_1005.

[Other genes on the map]
- M1627_0831: major facilitator superfamily MFS_1 [K02575]
